KBase model GCF_001655245.1: Phenylalanine metabolism
Organism: Mycolicibacterium vaccae 95051
10 reactions and 15 genes.
The model file names no subsystems; reactions are grouped by the subsystem or pathway that their identifiers have in BiGG, VMH, KEGG or MetaCyc, so a group may be only a fragment of its pathway.

1. 2-phenylacetamide amidohydrolase (rxn01843_c0), EC 3.5.1.4
   H2O + H+ + 2-Phenylacetamide <=> NH3 + PACT  (cytosol)
   Genes: MYVA_RS05015 and MYVA_RS03175 and MYVA_RS04990

2. acetaldehyde:NAD+ oxidoreductase (CoA-acetylating) (rxn00171_c0), EC 1.2.1.10
   NAD + CoA + Acetaldehyde <=> NADH + Acetyl-CoA + H+  (cytosol)
   Genes: MYVA_RS26715

3. 3-(2-hydroxyphenyl)propanoate,NADH2:oxygen oxidoreductase(3-hydroxylating) (rxn02416_c0), EC 1.14.13.4
   NADH + O2 + H+ + Melilotate => H2O + NAD + 2,3-Dihydroxyphenylpropanoate  (cytosol)
   Genes: MYVA_RS19710

4. (S)-3-hydroxyacyl-CoA:NAD+ oxidoreductase (rxn04750_c0), EC 1.1.1.157, 1.1.1.35
   NAD + 4 H+ + (3S)-3-Hydroxyadipyl-CoA <=> NADH + 3-Oxoadipyl-CoA  (cytosol)
   Genes: MYVA_RS19735 and MYVA_RS07795 and MYVA_RS23845 and MYVA_RS03120 and MYVA_RS24280

5. 4-hydroxy-2-oxopentanoate pyruvate-lyase (acetaldehyde-forming) (rxn00540_c0), EC 4.1.3.39
   Pyruvate + Acetaldehyde <=> 4-Hydroxy-2-oxovalerate  (cytosol)
   Genes: MYVA_RS24990

6. (2E)-3-(3-hydroxyphenyl)prop-2-enoate,NADH:oxygen oxidoreductase (2-hydroxylating) (rxn04602_c0), EC 1.14.13.127
   NADH + O2 + H+ + 3-Coumaric acid => H2O + NAD + 2,3-dihydroxicinnamic acid  (cytosol)
   Genes: MYVA_RS19710

7. 2-oxopent-4-enoate hydratase (rxn01893_c0), EC 4.2.1.80
   H2O + Oxopent-4-enoate => 4-Hydroxy-2-oxovalerate  (cytosol)
   Genes: MYVA_RS25000

8. 3-(3-hydroxyphenyl)propanoate,NADH:oxygen oxidoreductase (2-hydroxylating) (rxn04601_c0), EC 1.14.13.127
   NADH + O2 + H+ + Dihydro-3-coumaric acid => H2O + NAD + 2,3-Dihydroxyphenylpropanoate  (cytosol)
   Genes: MYVA_RS19710

9. L-Phenylalanine:2-oxoglutarate aminotransferase (rxn00493_c0), EC 2.6.1.1, 2.6.1.5, 2.6.1.57
   2-Oxoglutarate + L-Phenylalanine <=> L-Glutamate + Phenylpyruvate  (cytosol)
   Genes: MYVA_RS26970 and MYVA_RS13155

10. Phenylpyruvate:oxygen oxidoreductase (hydroxylating,decarboxylating) (rxn00999_c0), EC 1.13.11.27
   O2 + Phenylpyruvate => CO2 + 2-Hydroxyphenylacetate  (cytosol)
   Genes: MYVA_RS07445

Genes: MYVA_RS05015, MYVA_RS03175, MYVA_RS04990, MYVA_RS26715, MYVA_RS19710, MYVA_RS07445, MYVA_RS19735, MYVA_RS07795, MYVA_RS23845, MYVA_RS03120, MYVA_RS24280, MYVA_RS24990, MYVA_RS25000, MYVA_RS26970, MYVA_RS13155